One subsystem of OptFlux repository model iRC1080, a genome-scale metabolic model of an organism that the file does not name: 9 reactions and 21 genes.

reaction | equation | compartment | EC | gene rule | PMID
serine O-acetyltransferase | Acetyl-CoA + L-Serine → O-Acetyl-L-serine + CoA | chloroplast | 2.3.1.30 | CRv4_Au5.s17.g7321.t1 | -
serine O-acetyltransferase, mitochondria | Acetyl-CoA + L-Serine → O-Acetyl-L-serine + CoA | mitochondria | 2.3.1.30 | CRv4_Au5.s17.g7321.t1 | -
3'-Phospho-5'-adenylyl sulfate 3'-phosphohydrolase | H2O + 3'-Phosphoadenylyl sulfate → Adenosine 5'-phosphosulfate + Phosphate | cytosol | 3.1.3.7 | CRv4_Au5.s8.g14985.t1 | -
sulfite oxidase | H2O + HSO3- + O2 → H+ + Hydrogen peroxide + Sulfate | cytosol | 1.8.3.1 | CRv4_Au5.s3.g11341.t1 | -
sulfite oxidase, mitochondria | H2O + HSO3- + O2 → H+ + Hydrogen peroxide + Sulfate | mitochondria | 1.8.3.1 | CRv4_Au5.s3.g11341.t1 | -
sulfite reductase (ferredoxin) | 6 Reduced ferredoxin + HSO3- → 6 Oxidized ferredoxin + 6 H+ + 3 H2O + Hydrogen sulfide | chloroplast | - | (CRv4_Au5.s8.g14777.t1 and CRv4_Au5.s1.g1092.t1) or (CRv4_Au5.s8.g14777.t1 and CRv4_Au5.s12.g2838.t1) or (CRv4_Au5.s8.g14777.t1 and CRv4_Au5.s6.g13230.t1) | -
Thiosulfate formation, spontaneous | HSO3- + Sulfur ⇌ H+ + Thiosulfate | extra-organism | - | - | -
aryl-sulfate sulfohydrolase | Aryl sulfate + H2O → 2 H+ + Phenol + Sulfate | cytosol | - | CRv4_Au5.s16.g6482.t1 or CRv4_Au5.s16.g6481.t1 or CRv4_Au5.s10.g252.t1 or CRv4_Au5.s1.g1214.t1 or CRv4_Au5.s10.g284.t1 or CRv4_Au5.s1.g1215.t1 or CRv4_Au5.s4.g11800.t1 or CRv4_Au5.s4.g11810.t1 or CRv4_Au5.s4.g11811.t1 or CRv4_Au5.s5.g12141.t1 or CRv4_Au5.s5.g12144.t1 or CRv4_Au5.s6.g13273.t1 or CRv4_Au5.s7.g14008.t1 | -
3'-Phosphoadenylylsulfate:phenol sulfotransferase | 3'-Phosphoadenylyl sulfate + Phenol ⇌ Aryl sulfate + Adenosine 3',5'-bisphosphate | cytosol | - | CRv4_Au5.s2.g9591.t1 | -

Subsystem: Sulfur metabolism